# Metabolic pathways - Escherichia ruysiae (part 2 of 10)
KEGG pathway eruy01100
Organism: Escherichia ruysiae (Prokaryotes > Bacteria > Enterobacteria > Escherichia)
The steps and any description are KEGG's general ones. This genome's genes are matched to them by orthology.

Pentose phosphate pathway (Pentose phosphate cycle) (module M00004, complete in this genome):
2. D-Glucono-1,5-lactone 6-phosphate <=> 6-Phospho-D-gluconate. D-Glucono-1,5-lactone 6-phosphate + H2O <=> 6-Phospho-D-gluconate (R02035, EC 3.1.1.31). Catalysed by 6-phosphogluconolactonase: pgl (OSH18_05880).
3. 6-Phospho-D-gluconate <=> D-Ribulose 5-phosphate. 6-Phospho-D-gluconate + NADP+ <=> D-Ribulose 5-phosphate + CO2 + NADPH + H+ (R01528, EC 1.1.1.44). Catalysed by 6-phosphogluconate dehydrogenase: gndA (OSH18_00420). Alternatively: 6-Phospho-D-gluconate + NAD+ <=> D-Ribulose 5-phosphate + CO2 + NADH + H+ (R10221, EC 1.1.1.343). Catalysed by 6-phosphogluconate dehydrogenase: gndA.
4. D-Ribulose 5-phosphate <=> D-Xylulose 5-phosphate (R01529, EC 5.1.3.1). Catalysed by ribulose-phosphate 3-epimerase: rpe (OSH18_11085).
5. From the product of step 3: D-Ribulose 5-phosphate <=> D-Ribose 5-phosphate. D-Ribose 5-phosphate <=> D-Ribulose 5-phosphate (R01056, EC 5.3.1.6). Catalysed by ribose 5-phosphate isomerase A: rpiA (OSH18_17225).
6. D-Ribose 5-phosphate + D-Xylulose 5-phosphate <=> Sedoheptulose 7-phosphate + D-Glyceraldehyde 3-phosphate. Sedoheptulose 7-phosphate + D-Glyceraldehyde 3-phosphate <=> D-Ribose 5-phosphate + D-Xylulose 5-phosphate (R01641, EC 2.2.1.1). Catalysed by transketolase: tkt (OSH18_17100), tkt (OSH18_19180).
7. Sedoheptulose 7-phosphate + D-Glyceraldehyde 3-phosphate <=> D-Erythrose 4-phosphate + D-Fructose 6-phosphate (R08575, EC 2.2.1.2). Catalysed by transaldolase: tal (OSH18_09540), tal (OSH18_19185).
8. D-Erythrose 4-phosphate + D-Xylulose 5-phosphate <=> D-Fructose 6-phosphate + D-Glyceraldehyde 3-phosphate. D-Fructose 6-phosphate + D-Glyceraldehyde 3-phosphate <=> D-Erythrose 4-phosphate + D-Xylulose 5-phosphate (R01067, EC 2.2.1.1). Catalysed by transketolase: tkt.
9. D-Fructose 6-phosphate <=> alpha-D-Glucose 6-phosphate. alpha-D-Glucose 6-phosphate <=> D-Fructose 6-phosphate (R13199, EC 5.3.1.9). Catalysed by glucose-6-phosphate isomerase: pgi (OSH18_14570).
10. alpha-D-Glucose 6-phosphate <=> beta-D-Glucose 6-phosphate (R02739, EC 5.1.3.15, 5.3.1.9). Catalysed by glucose-6-phosphate 1-epimerase: OSH18_03580; glucose-6-phosphate isomerase: pgi.

Valine/isoleucine biosynthesis, pyruvate => valine / 2-oxobutanoate => isoleucine (module M00019, complete in this genome):
1. Pyruvate <=> (S)-2-Acetolactate. (S)-2-Acetolactate + CO2 <=> 2 Pyruvate (R00226, EC 2.2.1.6). Catalysed by acetolactate synthase I/II/III large subunit: ilvI (OSH18_09235), ilvG (OSH18_12770), ilvB (OSH18_13190); acetolactate synthase I/III small subunit: ilvN (OSH18_09230), ilvN (OSH18_13195); acetolactate synthase II small subunit: ilvM (OSH18_12765).
2. (S)-2-Acetolactate <=> 3-Hydroxy-3-methyl-2-oxobutanoic acid (R05071, EC 1.1.1.86). Catalysed by ketol-acid reductoisomerase: ilvC (OSH18_12740).
3. 3-Hydroxy-3-methyl-2-oxobutanoic acid => (R)-2,3-Dihydroxy-3-methylbutanoate. (R)-2,3-Dihydroxy-3-methylbutanoate + NADP+ <=> 3-Hydroxy-3-methyl-2-oxobutanoic acid + NADPH + H+ (R04440, EC 1.1.1.86). Catalysed by ketol-acid reductoisomerase: ilvC.
  Alternative to steps 2-3: (S)-2-Acetolactate => (R)-2,3-Dihydroxy-3-methylbutanoate. (R)-2,3-Dihydroxy-3-methylbutanoate + NADP+ <=> (S)-2-Acetolactate + NADPH + H+ (R04439, EC 1.1.1.86). Catalysed by ketol-acid reductoisomerase: ilvC.
4. (R)-2,3-Dihydroxy-3-methylbutanoate <=> 3-Methyl-2-oxobutanoic acid. (R)-2,3-Dihydroxy-3-methylbutanoate <=> 3-Methyl-2-oxobutanoic acid + H2O (R04441, EC 4.2.1.9). Catalysed by dihydroxy-acid dehydratase: ilvD (OSH18_12755).
5. 3-Methyl-2-oxobutanoic acid <=> L-Valine. L-Valine + 2-Oxoglutarate <=> 3-Methyl-2-oxobutanoic acid + L-Glutamate (R01214, EC 2.6.1.42). Catalysed by branched-chain amino acid aminotransferase: ilvE (OSH18_12760).
6. New starting compound: 2-Oxobutanoate <=> (S)-2-Aceto-2-hydroxybutanoate. Pyruvate + 2-Oxobutanoate <=> (S)-2-Aceto-2-hydroxybutanoate + CO2 (R08648, EC 2.2.1.6). Catalysed by acetolactate synthase I/II/III large subunit: ilvI, ilvG, ilvB; acetolactate synthase I/III small subunit: ilvN; acetolactate synthase II small subunit: ilvM.
7. (S)-2-Aceto-2-hydroxybutanoate <=> (R)-3-Hydroxy-3-methyl-2-oxopentanoate (R05069, EC 1.1.1.86). Catalysed by ketol-acid reductoisomerase: ilvC.
8. (R)-3-Hydroxy-3-methyl-2-oxopentanoate => (R)-2,3-Dihydroxy-3-methylpentanoate. (R)-2,3-Dihydroxy-3-methylpentanoate + NADP+ <=> (R)-3-Hydroxy-3-methyl-2-oxopentanoate + NADPH + H+ (R05068, EC 1.1.1.86). Catalysed by ketol-acid reductoisomerase: ilvC.
9. (R)-2,3-Dihydroxy-3-methylpentanoate <=> (S)-3-Methyl-2-oxopentanoic acid. (R)-2,3-Dihydroxy-3-methylpentanoate <=> (S)-3-Methyl-2-oxopentanoic acid + H2O (R05070, EC 4.2.1.9). Catalysed by dihydroxy-acid dehydratase: ilvD.
10. (S)-3-Methyl-2-oxopentanoic acid <=> L-Isoleucine. L-Isoleucine + 2-Oxoglutarate <=> (S)-3-Methyl-2-oxopentanoic acid + L-Glutamate (R02199, EC 2.6.1.42). Catalysed by branched-chain amino acid aminotransferase: ilvE.

Heme biosynthesis, plants and bacteria, glutamate => heme (module M00121, complete in this genome):
1. L-Glutamate <=> L-Glutamyl-tRNA(Glu). tRNA(Glu) + L-Glutamate + ATP <=> L-Glutamyl-tRNA(Glu) + Diphosphate + AMP (R05578, EC 6.1.1.17). Catalysed by glutamyl-tRNA synthetase: gltX (OSH18_19450).
2. L-Glutamyl-tRNA(Glu) <=> (S)-4-Amino-5-oxopentanoate. L-Glutamyl-tRNA(Glu) + NADPH + H+ <=> (S)-4-Amino-5-oxopentanoate + tRNA(Glu) + NADP+ (R04109, EC 1.2.1.70). Catalysed by glutamyl-tRNA reductase: hemA (OSH18_01350).
3. (S)-4-Amino-5-oxopentanoate <=> 5-Aminolevulinate. 5-Aminolevulinate <=> (S)-4-Amino-5-oxopentanoate (R02272, EC 5.4.3.8). Catalysed by glutamate-1-semialdehyde 2,1-aminomutase: hemL (OSH18_08845).
4. 5-Aminolevulinate <=> Porphobilinogen. 2 5-Aminolevulinate <=> Porphobilinogen + 2 H2O (R00036, EC 4.2.1.24). Catalysed by porphobilinogen synthase: hemB (OSH18_07610).
5. Porphobilinogen <=> Hydroxymethylbilane. 4 Porphobilinogen + H2O <=> Hydroxymethylbilane + 4 Ammonia (R00084, EC 2.5.1.61). Catalysed by hydroxymethylbilane synthase: hemC (OSH18_12600).
6. Hydroxymethylbilane <=> Uroporphyrinogen III. Hydroxymethylbilane <=> Uroporphyrinogen III + H2O (R03165, EC 4.2.1.75). Catalysed by uroporphyrinogen-III synthase: hemD (OSH18_12605).
7. Uroporphyrinogen III <=> Coproporphyrinogen III. Uroporphyrinogen III <=> Coproporphyrinogen III + 4 CO2 (R03197, EC 4.1.1.37). Catalysed by uroporphyrinogen decarboxylase: hemE (OSH18_14325).
8. Coproporphyrinogen III <=> Protoporphyrinogen IX. Coproporphyrinogen III + Oxygen <=> Protoporphyrinogen IX + 2 CO2 + 2 H2O (R03220, EC 1.3.3.3). Catalysed by coproporphyrinogen III oxidase: hemF (OSH18_19280). Alternatively: Coproporphyrinogen III + 2 S-Adenosyl-L-methionine <=> Protoporphyrinogen IX + 2 CO2 + 2 L-Methionine + 2 5'-Deoxyadenosine (R06895, EC 1.3.98.3). Catalysed by oxygen-independent coproporphyrinogen III oxidase: hemN (OSH18_12295).
9. Protoporphyrinogen IX <=> Protoporphyrin. Protoporphyrinogen IX + 3 Quinone <=> Protoporphyrin + 3 Hydroquinone (R09489, EC 1.3.5.3). Catalysed by menaquinone-dependent protoporphyrinogen oxidase: hemG (OSH18_12380).
10. Protoporphyrin <=> Heme. Protoporphyrin + Fe2+ <=> Heme + 2 H+ (R00310, EC 4.98.1.1). Catalysed by protoporphyrin/coproporphyrin ferrochelatase: hemH (OSH18_07110).

Histidine biosynthesis, PRPP => histidine (module M00026, complete in this genome):
1. 5-Phospho-alpha-D-ribose 1-diphosphate <=> 1-(5-Phospho-D-ribosyl)-ATP. 1-(5-Phospho-D-ribosyl)-ATP + Diphosphate <=> ATP + 5-Phospho-alpha-D-ribose 1-diphosphate (R01071, EC 2.4.2.17). Catalysed by ATP phosphoribosyltransferase: hisG (OSH18_00470).
2. 1-(5-Phospho-D-ribosyl)-ATP <=> Phosphoribosyl-AMP. 1-(5-Phospho-D-ribosyl)-ATP + H2O <=> Phosphoribosyl-AMP + Diphosphate (R04035, EC 3.6.1.31). Catalysed by phosphoribosyl-AMP cyclohydrolase / phosphoribosyl-ATP pyrophosphohydrolase: hisIE (OSH18_00435).
3. Phosphoribosyl-AMP <=> 5-(5-Phospho-D-ribosylaminoformimino)-1-(5-phosphoribosyl)-imidazole-4-carboxamide. Phosphoribosyl-AMP + H2O <=> 5-(5-Phospho-D-ribosylaminoformimino)-1-(5-phosphoribosyl)-imidazole-4-carboxamide (R04037, EC 3.5.4.19). Catalysed by phosphoribosyl-AMP cyclohydrolase / phosphoribosyl-ATP pyrophosphohydrolase: hisIE.
4. 5-(5-Phospho-D-ribosylaminoformimino)-1-(5-phosphoribosyl)-imidazole-4-carboxamide <=> N-(5'-Phospho-D-1'-ribulosylformimino)-5-amino-1-(5''-phospho-D-ribosyl)-4-imidazolecarboxamide (R04640, EC 5.3.1.16). Catalysed by phosphoribosylformimino-5-aminoimidazole carboxamide ribotide isomerase: hisA (OSH18_00445).
5. N-(5'-Phospho-D-1'-ribulosylformimino)-5-amino-1-(5''-phospho-D-ribosyl)-4-imidazolecarboxamide <=> D-erythro-1-(Imidazol-4-yl)glycerol 3-phosphate. N-(5'-Phospho-D-1'-ribulosylformimino)-5-amino-1-(5''-phospho-D-ribosyl)-4-imidazolecarboxamide + L-Glutamine <=> D-erythro-1-(Imidazol-4-yl)glycerol 3-phosphate + 1-(5'-Phosphoribosyl)-5-amino-4-imidazolecarboxamide + L-Glutamate (R04558, EC 4.3.2.10). Catalysed by imidazole glycerol-phosphate synthase subunit HisF: hisF (OSH18_00440); imidazole glycerol-phosphate synthase subunit HisH: hisH (OSH18_00450).
6. D-erythro-1-(Imidazol-4-yl)glycerol 3-phosphate <=> 3-(Imidazol-4-yl)-2-oxopropyl phosphate. D-erythro-1-(Imidazol-4-yl)glycerol 3-phosphate <=> 3-(Imidazol-4-yl)-2-oxopropyl phosphate + H2O (R03457, EC 4.2.1.19). Catalysed by imidazoleglycerol-phosphate dehydratase / histidinol-phosphatase: hisB (OSH18_00455).
7. 3-(Imidazol-4-yl)-2-oxopropyl phosphate <=> L-Histidinol phosphate. L-Histidinol phosphate + 2-Oxoglutarate <=> 3-(Imidazol-4-yl)-2-oxopropyl phosphate + L-Glutamate (R03243, EC 2.6.1.9). Catalysed by histidinol-phosphate aminotransferase: hisC (OSH18_00460).
8. L-Histidinol phosphate <=> L-Histidinol. L-Histidinol phosphate + H2O <=> L-Histidinol + Orthophosphate (R03013, EC 3.1.3.15). Catalysed by imidazoleglycerol-phosphate dehydratase / histidinol-phosphatase: hisB.
9. L-Histidinol <=> L-Histidinal. L-Histidinol + NAD+ <=> L-Histidinal + NADH + H+ (R03012, EC 1.1.1.23). Catalysed by histidinol dehydrogenase: hisD (OSH18_00465).
10. L-Histidinal <=> L-Histidine. L-Histidinal + H2O + NAD+ <=> L-Histidine + NADH + H+ (R01163, EC 1.1.1.23). Catalysed by histidinol dehydrogenase: hisD.

KDO2-lipid A biosynthesis, Raetz pathway, LpxL-LpxM type (module M00060, complete in this genome):
1. UDP-N-acetyl-alpha-D-glucosamine <=> UDP-3-O-(3-hydroxytetradecanoyl)-N-acetylglucosamine. (3R)-3-Hydroxytetradecanoyl-[acyl-carrier protein] + UDP-N-acetyl-alpha-D-glucosamine <=> Acyl-carrier protein + UDP-3-O-(3-hydroxytetradecanoyl)-N-acetylglucosamine (R04567, EC 2.3.1.129). Catalysed by UDP-N-acetylglucosamine acyltransferase: lpxA (OSH18_08710).
2. UDP-3-O-(3-hydroxytetradecanoyl)-N-acetylglucosamine <=> UDP-3-O-(3-hydroxytetradecanoyl)-D-glucosamine. UDP-3-O-(3-hydroxytetradecanoyl)-N-acetylglucosamine + H2O <=> UDP-3-O-(3-hydroxytetradecanoyl)-D-glucosamine + Acetate (R04587, EC 3.5.1.108). Catalysed by UDP-3-O-[3-hydroxymyristoyl] N-acetylglucosamine deacetylase: lpxC (OSH18_09140).
3. UDP-3-O-(3-hydroxytetradecanoyl)-D-glucosamine <=> UDP-2,3-bis(3-hydroxytetradecanoyl)glucosamine. UDP-3-O-(3-hydroxytetradecanoyl)-D-glucosamine + (3R)-3-Hydroxytetradecanoyl-[acyl-carrier protein] <=> UDP-2,3-bis(3-hydroxytetradecanoyl)glucosamine + Acyl-carrier protein (R04550, EC 2.3.1.191). Catalysed by UDP-3-O-[3-hydroxymyristoyl] glucosamine N-acyltransferase: lpxD (OSH18_08720).
4. UDP-2,3-bis(3-hydroxytetradecanoyl)glucosamine <=> Lipid X. UDP-2,3-bis(3-hydroxytetradecanoyl)glucosamine + H2O <=> UMP + Lipid X (R04549, EC 3.6.1.54). Catalysed by UDP-2,3-diacylglucosamine hydrolase: lpxH (OSH18_06855).
5. UDP-2,3-bis(3-hydroxytetradecanoyl)glucosamine + Lipid X <=> Lipid A disaccharide. UDP-2,3-bis(3-hydroxytetradecanoyl)glucosamine + Lipid X <=> UDP + Lipid A disaccharide (R04606, EC 2.4.1.182). Catalysed by lipid-A-disaccharide synthase: lpxB (OSH18_08705).
6. Lipid A disaccharide <=> 2,3,2'3'-Tetrakis(3-hydroxytetradecanoyl)-D-glucosaminyl-1,6-beta-D-glucosamine 1,4'-bisphosphate. ATP + Lipid A disaccharide <=> ADP + 2,3,2'3'-Tetrakis(3-hydroxytetradecanoyl)-D-glucosaminyl-1,6-beta-D-glucosamine 1,4'-bisphosphate (R04657, EC 2.7.1.130). Catalysed by tetraacyldisaccharide 4'-kinase: lpxK (OSH18_05060).
7. 2,3,2'3'-Tetrakis(3-hydroxytetradecanoyl)-D-glucosaminyl-1,6-beta-D-glucosamine 1,4'-bisphosphate <=> 3-Deoxy-D-manno-octulosonyl-lipid IV(A). 2,3,2'3'-Tetrakis(3-hydroxytetradecanoyl)-D-glucosaminyl-1,6-beta-D-glucosamine 1,4'-bisphosphate + CMP-3-deoxy-D-manno-octulosonate <=> 3-Deoxy-D-manno-octulosonyl-lipid IV(A) + CMP (R04658, EC 2.4.99.12). Catalysed by 3-deoxy-D-manno-octulosonic-acid transferase: waaA (OSH18_13550).
8. 3-Deoxy-D-manno-octulosonyl-lipid IV(A) <=> KDO2-lipid IVA. 3-Deoxy-D-manno-octulosonyl-lipid IV(A) + CMP-3-deoxy-D-manno-octulosonate <=> KDO2-lipid IVA + CMP (R05074, EC 2.4.99.13). Catalysed by 3-deoxy-D-manno-octulosonic-acid transferase: waaA.
9. KDO2-lipid IVA <=> Lauroyl-KDO2-lipid IV(A). Dodecanoyl-[acyl-carrier protein] + KDO2-lipid IVA <=> Lauroyl-KDO2-lipid IV(A) + Acyl-carrier protein (R05146, EC 2.3.1.241). Catalysed by Kdo2-lipid IVA lauroyltransferase/acyltransferase: lpxL (OSH18_04510).
10. Lauroyl-KDO2-lipid IV(A) <=> KDO2-lipid A. Tetradecanoyl-[acp] + Lauroyl-KDO2-lipid IV(A) <=> KDO2-lipid A + Acyl-carrier protein (R05075, EC 2.3.1.243). Catalysed by lauroyl-Kdo2-lipid IVA myristoyltransferase: lpxM (OSH18_03970).

Glycolysis (Embden-Meyerhof pathway), glucose => pyruvate (module M00001, complete in this genome):
1. alpha-D-Glucose <=> alpha-D-Glucose 6-phosphate. ATP + alpha-D-Glucose <=> ADP + alpha-D-Glucose 6-phosphate (R01786, EC 2.7.1.2). Catalysed by glucokinase: glk (OSH18_19500).
2. alpha-D-Glucose 6-phosphate <=> D-Fructose 6-phosphate. Reaction R13199 (pgi), as in step 9 of module M00004.
3. D-Fructose 6-phosphate <=> D-Fructose 1,6-bisphosphate. ATP + D-Fructose 6-phosphate <=> ADP + D-Fructose 1,6-bisphosphate (R00756, EC 2.7.1.11). Catalysed by 6-phosphofructokinase 1: pfkA (OSH18_13880); 6-phosphofructokinase 2: pfkB (OSH18_03345).
4. D-Fructose 1,6-bisphosphate <=> Glycerone phosphate + D-Glyceraldehyde 3-phosphate (R01068, EC 4.1.2.13). Catalysed by fructose-bisphosphate aldolase, class II: fbaA (OSH18_17175); fructose-bisphosphate aldolase, class I: fbaB (OSH18_20790).
5. Glycerone phosphate <=> D-Glyceraldehyde 3-phosphate. D-Glyceraldehyde 3-phosphate <=> Glycerone phosphate (R01015, EC 5.3.1.1). Catalysed by triosephosphate isomerase (TIM): tpiA (OSH18_13895).
6. D-Glyceraldehyde 3-phosphate <=> 3-Phospho-D-glyceroyl phosphate. D-Glyceraldehyde 3-phosphate + Orthophosphate + NAD+ <=> 3-Phospho-D-glyceroyl phosphate + NADH + H+ (R01061, EC 1.2.1.12). Catalysed by glyceraldehyde 3-phosphate dehydrogenase (phosphorylating): gap (OSH18_02100), gapA (OSH18_03575).
7. 3-Phospho-D-glyceroyl phosphate <=> 3-Phospho-D-glycerate. ATP + 3-Phospho-D-glycerate <=> ADP + 3-Phospho-D-glyceroyl phosphate (R01512, EC 2.7.2.3). Catalysed by phosphoglycerate kinase: pgk (OSH18_17170).
8. 3-Phospho-D-glycerate <=> 2-Phospho-D-glycerate. 2-Phospho-D-glycerate <=> 3-Phospho-D-glycerate (R01518, EC 5.4.2.11, 5.4.2.12). Catalysed by 2,3-bisphosphoglycerate-dependent phosphoglycerate mutase: gpmA (OSH18_05940); 2,3-bisphosphoglycerate-independent phosphoglycerate mutase: gpmM (OSH18_13650); 2,3-bisphosphoglycerate-dependent phosphoglycerate mutase: gpmB (OSH18_09620).
9. 2-Phospho-D-glycerate <=> Phosphoenolpyruvate. 2-Phospho-D-glycerate <=> Phosphoenolpyruvate + H2O (R00658, EC 4.2.1.11). Catalysed by enolase 1/2/3: eno (OSH18_17810).
10. Phosphoenolpyruvate <=> Pyruvate. ATP + Pyruvate <=> ADP + Phosphoenolpyruvate (R00200, EC 2.7.1.40). Catalysed by pyruvate kinase: pykF (OSH18_03110), pyk (OSH18_03965).

Lysine biosynthesis, succinyl-DAP pathway, aspartate => lysine (module M00016, complete in this genome):
1. L-Aspartate <=> 4-Phospho-L-aspartate. ATP + L-Aspartate <=> ADP + 4-Phospho-L-aspartate (R00480, EC 2.7.2.4). Catalysed by aspartate kinase: lysC (OSH18_14565); bifunctional aspartokinase / homoserine dehydrogenase 1: thrA (OSH18_09570); bifunctional aspartokinase / homoserine dehydrogenase 2: metL (OSH18_14025).
2. 4-Phospho-L-aspartate <=> L-Aspartate 4-semialdehyde. L-Aspartate 4-semialdehyde + Orthophosphate + NADP+ <=> 4-Phospho-L-aspartate + NADPH + H+ (R02291, EC 1.2.1.11). Catalysed by aspartate-semialdehyde dehydrogenase: asd (OSH18_11330).
3. L-Aspartate 4-semialdehyde <=> (2S,4S)-4-Hydroxy-2,3,4,5-tetrahydrodipicolinate. L-Aspartate 4-semialdehyde + Pyruvate <=> (2S,4S)-4-Hydroxy-2,3,4,5-tetrahydrodipicolinate + H2O (R10147, EC 4.3.3.7). Catalysed by 4-hydroxy-tetrahydrodipicolinate synthase: dapA (OSH18_19105).
4. (2S,4S)-4-Hydroxy-2,3,4,5-tetrahydrodipicolinate <=> 2,3,4,5-Tetrahydrodipicolinate. 2,3,4,5-Tetrahydrodipicolinate + NAD+ + H2O <=> (2S,4S)-4-Hydroxy-2,3,4,5-tetrahydrodipicolinate + NADH + H+ (R04198, EC 1.17.1.8). Catalysed by 4-hydroxy-tetrahydrodipicolinate reductase: dapB (OSH18_09450). Alternatively: 2,3,4,5-Tetrahydrodipicolinate + NADP+ + H2O <=> (2S,4S)-4-Hydroxy-2,3,4,5-tetrahydrodipicolinate + NADPH + H+ (R04199, EC 1.17.1.8). Catalysed by 4-hydroxy-tetrahydrodipicolinate reductase: dapB.
5. 2,3,4,5-Tetrahydrodipicolinate <=> N-Succinyl-2-L-amino-6-oxoheptanedioate. Succinyl-CoA + 2,3,4,5-Tetrahydrodipicolinate + H2O <=> CoA + N-Succinyl-2-L-amino-6-oxoheptanedioate (R04365, EC 2.3.1.117). Catalysed by 2,3,4,5-tetrahydropyridine-2,6-dicarboxylate N-succinyltransferase: dapD (OSH18_08785).
6. N-Succinyl-2-L-amino-6-oxoheptanedioate <=> N-Succinyl-LL-2,6-diaminoheptanedioate. N-Succinyl-LL-2,6-diaminoheptanedioate + 2-Oxoglutarate <=> N-Succinyl-2-L-amino-6-oxoheptanedioate + L-Glutamate (R04475, EC 2.6.1.17). Catalysed by acetylornithine/N-succinyldiaminopimelate aminotransferase: argD (OSH18_10955).
7. N-Succinyl-LL-2,6-diaminoheptanedioate <=> LL-2,6-Diaminoheptanedioate. N-Succinyl-LL-2,6-diaminoheptanedioate + H2O <=> Succinate + LL-2,6-Diaminoheptanedioate (R02734, EC 3.5.1.18). Catalysed by succinyl-diaminopimelate desuccinylase: dapE (OSH18_19140).
8. LL-2,6-Diaminoheptanedioate <=> meso-2,6-Diaminoheptanedioate (R02735, EC 5.1.1.7). Catalysed by diaminopimelate epimerase: dapF (OSH18_12575).
9. meso-2,6-Diaminoheptanedioate <=> L-Lysine. meso-2,6-Diaminoheptanedioate <=> L-Lysine + CO2 (R00451, EC 4.1.1.20). Catalysed by diaminopimelate decarboxylase: lysA (OSH18_17555).

Methionine biosynthesis, aspartate => homoserine => methionine (module M00017, complete in this genome):
1. L-Aspartate <=> 4-Phospho-L-aspartate. Reaction R00480 (lysC, thrA, metL), as in step 1 of module M00016.
2. 4-Phospho-L-aspartate <=> L-Aspartate 4-semialdehyde. Reaction R02291 (asd), as in step 2 of module M00016.
3. L-Aspartate 4-semialdehyde <=> L-Homoserine. L-Homoserine + NAD+ <=> L-Aspartate 4-semialdehyde + NADH + H+ (R01773, EC 1.1.1.3). Catalysed by bifunctional aspartokinase / homoserine dehydrogenase 1: thrA; bifunctional aspartokinase / homoserine dehydrogenase 2: metL. Alternatively: L-Homoserine + NADP+ <=> L-Aspartate 4-semialdehyde + NADPH + H+ (R01775, EC 1.1.1.3). Catalysed by bifunctional aspartokinase / homoserine dehydrogenase 1: thrA; bifunctional aspartokinase / homoserine dehydrogenase 2: metL.
4. L-Homoserine <=> O-Succinyl-L-homoserine. Succinyl-CoA + L-Homoserine <=> CoA + O-Succinyl-L-homoserine (R01777, EC 2.3.1.46). Catalysed by homoserine O-succinyltransferase/O-acetyltransferase: metA (OSH18_14400).
5. O-Succinyl-L-homoserine <=> L-Cystathionine. O-Succinyl-L-homoserine + L-Cysteine <=> L-Cystathionine + Succinate (R03260, EC 2.5.1.48). Catalysed by cystathionine gamma-synthase: metB (OSH18_14020).
6. From the product of step 3: L-Homoserine <=> O-Phospho-L-homoserine. ATP + L-Homoserine <=> ADP + O-Phospho-L-homoserine (R01771, EC 2.7.1.39). Catalysed by homoserine kinase: thrB (OSH18_09565).
7. O-Phospho-L-homoserine <=> L-Cystathionine. Reaction R13363. No gene is listed for this step.
8. L-Cystathionine <=> L-Homocysteine. L-Cystathionine + H2O <=> L-Homocysteine + Ammonia + Pyruvate (R01286, EC 4.4.1.13). Catalysed by cysteine-S-conjugate beta-lyase: metC (OSH18_16535); cysteine-S-conjugate beta-lyase: malY (OSH18_02825).
9. L-Homocysteine <=> L-Methionine. 5-Methyltetrahydrofolate + L-Homocysteine <=> Tetrahydrofolate + L-Methionine (R00946, EC 2.1.1.13). Catalysed by 5-methyltetrahydrofolate--homocysteine methyltransferase: metH (OSH18_14425). Alternatively: 5-Methyltetrahydropteroyltri-L-glutamate + L-Homocysteine <=> Tetrahydropteroyltri-L-glutamate + L-Methionine (R04405, EC 2.1.1.14). Catalysed by 5-methyltetrahydropteroyltriglutamate--homocysteine methyltransferase: metE (OSH18_12475).

Pimeloyl-ACP biosynthesis, BioC-BioH pathway, malonyl-ACP => pimeloyl-ACP (module M00572, complete in this genome):
1. Malonyl-[acyl-carrier protein] <=> Malonyl-[acp] methyl ester. S-Adenosyl-L-methionine + Malonyl-[acyl-carrier protein] <=> S-Adenosyl-L-homocysteine + Malonyl-[acp] methyl ester (R09543, EC 2.1.1.197). Catalysed by malonyl-CoA O-methyltransferase: bioC (OSH18_05830).
2. Malonyl-[acp] methyl ester <=> 3-Ketoglutaryl-[acp] methyl ester. Malonyl-[acp] methyl ester + Malonyl-[acyl-carrier protein] <=> 3-Ketoglutaryl-[acp] methyl ester + CO2 + Acyl-carrier protein (R10115, EC 2.3.1.179, 2.3.1.41). Catalysed by 3-oxoacyl-[acyl-carrier-protein] synthase I: fabB; 3-oxoacyl-[acyl-carrier-protein] synthase II: fabF.
3. 3-Ketoglutaryl-[acp] methyl ester <=> 3-Hydroxyglutaryl-[acp] methyl ester. 3-Ketoglutaryl-[acp] methyl ester + NADPH + H+ <=> 3-Hydroxyglutaryl-[acp] methyl ester + NADP+ (R10116, EC 1.1.1.100). Catalysed by 3-oxoacyl-[acyl-carrier protein] reductase: fabG.
4. 3-Hydroxyglutaryl-[acp] methyl ester <=> Enoylglutaryl-[acp] methyl ester. 3-Hydroxyglutaryl-[acp] methyl ester <=> Enoylglutaryl-[acp] methyl ester + H2O (R10117, EC 4.2.1.59). Catalysed by 3-hydroxyacyl-[acyl-carrier-protein] dehydratase: fabZ.
5. Enoylglutaryl-[acp] methyl ester <=> Glutaryl-[acp] methyl ester. Enoylglutaryl-[acp] methyl ester + NADPH + H+ <=> Glutaryl-[acp] methyl ester + NADP+ (R10118, EC 1.3.1.10). Catalysed by enoyl-[acyl-carrier protein] reductase I: fabI.
6. Glutaryl-[acp] methyl ester <=> 3-Ketopimeloyl-[acp] methyl ester. Glutaryl-[acp] methyl ester + Malonyl-[acyl-carrier protein] <=> 3-Ketopimeloyl-[acp] methyl ester + CO2 + Acyl-carrier protein (R10119, EC 2.3.1.179, 2.3.1.41). Catalysed by 3-oxoacyl-[acyl-carrier-protein] synthase I: fabB; 3-oxoacyl-[acyl-carrier-protein] synthase II: fabF.
7. 3-Ketopimeloyl-[acp] methyl ester <=> 3-Hydroxypimeloyl-[acp] methyl ester. 3-Ketopimeloyl-[acp] methyl ester + NADPH + H+ <=> 3-Hydroxypimeloyl-[acp] methyl ester + NADP+ (R10120, EC 1.1.1.100). Catalysed by 3-oxoacyl-[acyl-carrier protein] reductase: fabG.
8. 3-Hydroxypimeloyl-[acp] methyl ester <=> Enoylpimeloyl-[acp] methyl ester. 3-Hydroxypimeloyl-[acp] methyl ester <=> Enoylpimeloyl-[acp] methyl ester + H2O (R10121, EC 4.2.1.59). Catalysed by 3-hydroxyacyl-[acyl-carrier-protein] dehydratase: fabZ.
9. Enoylpimeloyl-[acp] methyl ester <=> Pimeloyl-[acyl-carrier protein] methyl ester. Enoylpimeloyl-[acp] methyl ester + NADPH + H+ <=> Pimeloyl-[acyl-carrier protein] methyl ester + NADP+ (R10122, EC 1.3.1.10). Catalysed by enoyl-[acyl-carrier protein] reductase I: fabI.
10. Pimeloyl-[acyl-carrier protein] methyl ester <=> Pimeloyl-[acyl-carrier protein]. Pimeloyl-[acyl-carrier protein] methyl ester + H2O <=> Pimeloyl-[acyl-carrier protein] + Methanol (R09725, EC 3.1.1.85). Catalysed by pimeloyl-[acyl-carrier protein] methyl ester esterase: bioH (OSH18_11220).

Riboflavin biosynthesis, plants and bacteria, GTP => riboflavin/FMN/FAD (module M00125, complete in this genome):
1. GTP <=> 2,5-Diamino-6-(5-phospho-D-ribosylamino)pyrimidin-4(3H)-one. GTP + 4 H2O <=> Formate + 2,5-Diamino-6-(5-phospho-D-ribosylamino)pyrimidin-4(3H)-one + 2 Orthophosphate (R00425, EC 3.5.4.25). Catalysed by GTP cyclohydrolase II: ribA (OSH18_01705).
2. 2,5-Diamino-6-(5-phospho-D-ribosylamino)pyrimidin-4(3H)-one <=> 5-Amino-6-(5'-phosphoribosylamino)uracil. 2,5-Diamino-6-(5-phospho-D-ribosylamino)pyrimidin-4(3H)-one + H2O <=> 5-Amino-6-(5'-phosphoribosylamino)uracil + Ammonia (R03459, EC 3.5.4.26). Catalysed by diaminohydroxyphosphoribosylaminopyrimidine deaminase / 5-amino-6-(5-phosphoribosylamino)uracil reductase: ribD (OSH18_07415).
3. 5-Amino-6-(5'-phosphoribosylamino)uracil <=> 5-Amino-6-(5'-phospho-D-ribitylamino)uracil. 5-Amino-6-(5'-phospho-D-ribitylamino)uracil + NADP+ <=> 5-Amino-6-(5'-phosphoribosylamino)uracil + NADPH + H+ (R03458, EC 1.1.1.193). Catalysed by diaminohydroxyphosphoribosylaminopyrimidine deaminase / 5-amino-6-(5-phosphoribosylamino)uracil reductase: ribD.
4. 5-Amino-6-(5'-phospho-D-ribitylamino)uracil <=> 5-Amino-6-(1-D-ribitylamino)uracil. 5-Amino-6-(5'-phospho-D-ribitylamino)uracil + H2O <=> 5-Amino-6-(1-D-ribitylamino)uracil + Orthophosphate (R07280, EC 3.1.3.104). Catalysed by FMN hydrolase / 5-amino-6-(5-phospho-D-ribitylamino)uracil phosphatase: ybjI (OSH18_05475); FMN hydrolase / 5-amino-6-(5-phospho-D-ribitylamino)uracil phosphatase: yigB (OSH18_12560).
5. New starting compound: D-Ribulose 5-phosphate <=> L-3,4-Dihydroxybutan-2-one 4-phosphate. D-Ribulose 5-phosphate <=> L-3,4-Dihydroxybutan-2-one 4-phosphate + Formate (R07281, EC 4.1.99.12). Catalysed by 3,4-dihydroxy 2-butanone 4-phosphate synthase: ribB (OSH18_16375).
6. 5-Amino-6-(1-D-ribitylamino)uracil + L-3,4-Dihydroxybutan-2-one 4-phosphate <=> 6,7-Dimethyl-8-(D-ribityl)lumazine. 5-Amino-6-(1-D-ribitylamino)uracil + L-3,4-Dihydroxybutan-2-one 4-phosphate <=> 6,7-Dimethyl-8-(D-ribityl)lumazine + 2 H2O + Orthophosphate (R04457, EC 2.5.1.78). Catalysed by 6,7-dimethyl-8-ribityllumazine synthase: ribE (OSH18_07410).
7. 6,7-Dimethyl-8-(D-ribityl)lumazine <=> Riboflavin. 2 6,7-Dimethyl-8-(D-ribityl)lumazine <=> Riboflavin + 5-Amino-6-(1-D-ribitylamino)uracil (R00066, EC 2.5.1.9). Catalysed by riboflavin synthase: OSH18_03035.
8. Riboflavin <=> FMN. ATP + Riboflavin <=> ADP + FMN (R00549, EC 2.7.1.26). Catalysed by riboflavin kinase / FMN adenylyltransferase: ribF (OSH18_09480).
9. FMN <=> FAD. ATP + FMN <=> Diphosphate + FAD (R00161, EC 2.7.7.2). Catalysed by riboflavin kinase / FMN adenylyltransferase: ribF.

Menaquinone biosynthesis, chorismate (+ polyprenyl-PP) => menaquinol (module M00116, complete in this genome):
1. Chorismate <=> Isochorismate (R01717, EC 5.4.4.2). Catalysed by isochorismate synthase: entC (OSH18_06635); menaquinone-specific isochorismate synthase: menF (OSH18_19985).
2. Isochorismate <=> 2-Succinyl-5-enolpyruvyl-6-hydroxy-3-cyclohexene-1-carboxylate. Isochorismate + 2-Oxoglutarate <=> 2-Succinyl-5-enolpyruvyl-6-hydroxy-3-cyclohexene-1-carboxylate + CO2 (R08165, EC 2.2.1.9). Catalysed by 2-succinyl-5-enolpyruvyl-6-hydroxy-3-cyclohexene-1-carboxylate synthase: menD (OSH18_19990).
3. 2-Succinyl-5-enolpyruvyl-6-hydroxy-3-cyclohexene-1-carboxylate <=> (1R,6R)-6-Hydroxy-2-succinylcyclohexa-2,4-diene-1-carboxylate. 2-Succinyl-5-enolpyruvyl-6-hydroxy-3-cyclohexene-1-carboxylate <=> (1R,6R)-6-Hydroxy-2-succinylcyclohexa-2,4-diene-1-carboxylate + Pyruvate (R08166, EC 4.2.99.20). Catalysed by 2-succinyl-6-hydroxy-2,4-cyclohexadiene-1-carboxylate synthase: menH (OSH18_19995).
4. (1R,6R)-6-Hydroxy-2-succinylcyclohexa-2,4-diene-1-carboxylate <=> 2-Succinylbenzoate. 2-Succinylbenzoate + H2O <=> (1R,6R)-6-Hydroxy-2-succinylcyclohexa-2,4-diene-1-carboxylate (R04031, EC 4.2.1.113). Catalysed by o-succinylbenzoate synthase: menC (OSH18_20005).
5. 2-Succinylbenzoate <=> 2-Succinylbenzoyl-CoA. ATP + 2-Succinylbenzoate + CoA <=> AMP + Diphosphate + 2-Succinylbenzoyl-CoA (R04030, EC 6.2.1.26). Catalysed by o-succinylbenzoate---CoA ligase: menE (OSH18_20010).
6. 2-Succinylbenzoyl-CoA <=> 1,4-Dihydroxy-2-naphthoyl-CoA. 2-Succinylbenzoyl-CoA <=> 1,4-Dihydroxy-2-naphthoyl-CoA + H2O (R07263, EC 4.1.3.36). Catalysed by naphthoate synthase: menB (OSH18_20000).
7. 1,4-Dihydroxy-2-naphthoyl-CoA <=> 1,4-Dihydroxy-2-naphthoate. 1,4-Dihydroxy-2-naphthoyl-CoA + H2O <=> 1,4-Dihydroxy-2-naphthoate + CoA (R07262, EC 3.1.2.28). Catalysed by 1,4-dihydroxy-2-naphthoyl-CoA hydrolase: menI (OSH18_03160).
8. 1,4-Dihydroxy-2-naphthoate + all-trans-Polyprenyl diphosphate <=> Demethylmenaquinol. all-trans-Polyprenyl diphosphate + 1,4-Dihydroxy-2-naphthoate <=> Demethylmenaquinol + Diphosphate + CO2 (R10757, EC 2.5.1.74). Catalysed by 1,4-dihydroxy-2-naphthoate polyprenyltransferase: menA (OSH18_13950).
9. Demethylmenaquinol <=> Menaquinol. Demethylmenaquinol + S-Adenosyl-L-methionine <=> Menaquinol + S-Adenosyl-L-homocysteine (R09736, EC 2.1.1.163). Catalysed by demethylmenaquinone methyltransferase / 2-methoxy-6-polyprenyl-1,4-benzoquinol methylase: ubiE (OSH18_12455).

Ubiquinone biosynthesis, prokaryotes, chorismate (+ polyprenyl-PP) => ubiquinol (module M00117, complete in this genome):
1. Chorismate <=> 4-Hydroxybenzoate. 4-Hydroxybenzoate + Pyruvate <=> Chorismate (R01302, EC 4.1.3.40). Catalysed by chorismate lyase: ubiC (OSH18_14635).
2. 4-Hydroxybenzoate + all-trans-Polyprenyl diphosphate <=> 4-Hydroxy-3-polyprenylbenzoate. all-trans-Polyprenyl diphosphate + 4-Hydroxybenzoate <=> 4-Hydroxy-3-polyprenylbenzoate + Diphosphate (R05000, EC 2.5.1.39). Catalysed by 4-hydroxybenzoate polyprenyltransferase: ubiA (OSH18_14640).
3. 4-Hydroxy-3-polyprenylbenzoate <=> 2-Polyprenylphenol. 2-Polyprenylphenol + CO2 <=> 4-Hydroxy-3-polyprenylbenzoate (R04985, EC 4.1.1.98). Catalysed by 4-hydroxy-3-polyprenylbenzoate decarboxylase: ubiD (OSH18_12415); flavin prenyltransferase: ubiX (OSH18_19780).
4. 2-Polyprenylphenol <=> 2-Polyprenyl-6-hydroxyphenol. 2-Polyprenylphenol + NADPH + H+ + Oxygen <=> 2-Polyprenyl-6-hydroxyphenol + NADP+ + H2O (R08768, EC 1.14.13.240). Catalysed by 2-polyprenylphenol 6-hydroxylase: ubiI (OSH18_17275).
5. 2-Polyprenyl-6-hydroxyphenol <=> 2-Polyprenyl-6-methoxyphenol. 2-Polyprenyl-6-hydroxyphenol + S-Adenosyl-L-methionine <=> 2-Polyprenyl-6-methoxyphenol + S-Adenosyl-L-homocysteine (R08769, EC 2.1.1.222). Catalysed by 2-polyprenyl-6-hydroxyphenyl methylase / 3-demethylubiquinone-9 3-methyltransferase: OSH18_20150.
